One subsystem of 1437453.6 (emmamglass/ProbioticsAndWomensHealth), a genome-scale metabolic model of Streptomyces leeuwenhoekii: 3 reactions and 10 genes.
The model file names no subsystems; reactions are grouped by the subsystem or pathway that their identifiers have in BiGG, VMH, KEGG or MetaCyc, so a group may be only a fragment of its pathway.
Identifiers like sqz:FQU76_01545 are KEGG genes, often of other species, which seem to stand in for this genome's matching genes.

reaction | equation | compartment | EC | gene rule | PMID
3-Hydroxy-9,10-Secoandrosta-1,3,5(10)-Triene-9,17-Dione,Fmnh2:Oxygen Oxidoreductase | 3-HSA + O2 + FMNH2 → 3,4-Dihydroxy-9,10-secoandrosta-1,3,5(10)-triene-9,17-dione + H2O + FMN | cytosol | 1.14.14.12 | sqz:FQU76_01545 or sle:sle_62720 or sle:sle_01310 or pmad:BAY61_10955 or mmar:MODMU_5531 or rav:AAT18_05590 | -
Cholesterol:oxygen oxidoreductase | Cholesterol + O2 → Cholestenone + H2O2 | cytosol | 1.1.3.6 | sle:sle_59900 or sle:sle_28920 | -
Androsta-1,4-Diene-3,17-Dione,Nadh:Oxygen Oxidoreductase (9Alpha-Hydroxylating) | 1,4-Androstadiene-3,17-dione + NADH + O2 + H+ → 9alpha-Hydroxyandrosta-1,4-diene-3,17-dione + H2O + NAD | cytosol | 1.14.13.142 | saq:Sare_2882 or ssx:SACTE_1682 | -

Subsystem: Steroid degradation